Aminosugar metabolism in Clostridium sartagoforme AAU1
Subsystem of AGORA 1.03 Clostridium sartagoforme AAU1, a genome-scale metabolic model of Clostridium sartagoforme AAU1. It holds 15 reactions and 24 genes.

1. Hexosaminidase, EC 3.2.1.52
   N,N-diacetylchitobiose + H2O ⇌ 2 N-acetyl-D-glucosamine  (cytosol)
   Genes: g.31085.CDS.2538 or g.31085.CDS.555

2. Phosphoacetylglucosamine Mutase, EC 5.4.2.3
   N-acetyl-D-glucosamine 6-phosphate(2-) ⇌ N-Acetyl-D-glucosamine 1-phosphate  (cytosol)
   Genes: g.31085.CDS.3367 or g.31085.CDS.3000

3. UDP-N-Acetylglucosamine Diphosphorylase, EC 2.7.7.23
   N-Acetyl-D-glucosamine 1-phosphate + H+ + UTP → Diphosphate + UDP-N-acetyl-alpha-D-glucosamine(2-)  (cytosol)
   Genes: (g.31085.CDS.1847 and g.31085.CDS.1847) or (g.31085.CDS.3850 or g.31085.CDS.3641)

4. UDP-N-acetylglucosamine 2-epimerase, EC 5.1.3.14
   UDP-N-acetyl-alpha-D-glucosamine(2-) ⇌ UDP-N-acetyl-D-mannosamine  (cytosol)
   Genes: g.31085.CDS.2993 or g.31085.CDS.3528

5. beta-1,4-N-acetylmannosaminyltransferase
   UDP-N-acetyl-D-mannosamine + Undecaprenyl diphospho N-acetyl-glucosamine ⇌ N-Acetyl-beta-D-mannosaminyl-1,4-N-acetyl-D- glucosaminyldiphosphoundecaprenol + H+ + UDP  (cytosol)
   Genes: g.31085.CDS.13 or g.31085.CDS.1716

6. UDP-N-acetyl-D-glucosamine 2-epimerase (Hydrolysis), EC 3.2.1.183, 5.1.3.14, 5.1.3.7
   H2O + UDP-N-acetyl-alpha-D-glucosamine(2-) ⇌ N-acetyl-D-mannosamine + H+ + UDP  (cytosol)
   Genes: g.31085.CDS.2993 or g.31085.CDS.3528

7. N-acetylneuraminate synthase
   N-acetyl-D-mannosamine + H2O + Phosphoenolpyruvate → N-acetylneuraminate + phosphate  (cytosol)
   Genes: g.31085.CDS.3883

8. CMP Sialic Acid Synthase
   N-acetylneuraminate + CTP → CMP-N-acetyl-beta-neuraminate(2-) + Diphosphate  (cytosol)
   Genes: g.31085.CDS.3648

9. N-Acetyl-D-Mannosamine Kinase, EC 2.7.1.60
   N-acetyl-D-mannosamine + ATP → N-acetyl-D-mannosamine 6-phosphate(2-) + ADP + H+  (cytosol)
   Genes: g.31085.CDS.2010 or g.31085.CDS.1031 or g.31085.CDS.351

10. N-acetylmannosamine 6-phosphate epimerase, EC 5.1.3.9
   N-acetyl-D-mannosamine 6-phosphate(2-) ⇌ N-acetyl-D-glucosamine 6-phosphate(2-)  (cytosol)
   Genes: g.31085.CDS.2817

11. N-Acetylglucosamine-6-Phosphate Deacetylase, EC 3.5.1.25
   N-acetyl-D-glucosamine 6-phosphate(2-) + H2O → acetate + D-Glucosamine 6-phosphate  (cytosol)
   Genes: g.31085.CDS.2229

12. Glucosamine-6-Phosphate Deaminase, EC 3.5.99.6
   D-Glucosamine 6-phosphate + H2O → D-Fructose 6-phosphate + Ammonium  (cytosol)
   Genes: g.31085.CDS.549

13. Glutamine-Fructose-6-Phosphate Transaminase, EC 2.6.1.16
   D-Fructose 6-phosphate + L-glutamine → D-Glucosamine 6-phosphate + L-glutamate(1-)  (cytosol)
   Genes: g.31085.CDS.824

14. UDP-N-Acetylglucosamine 4-Epimerase, EC 5.1.3.2, 5.1.3.7
   UDP-N-acetyl-alpha-D-glucosamine(2-) ⇌ UDP-N-acetyl-D-galactosamine(2-)  (cytosol)
   Genes: g.31085.CDS.215 or g.31085.CDS.3163

15. UDP-N-acetylglucosamine 1-carboxyvinyltransferase (EC 2.5.1.7)
   Phosphoenolpyruvate + UDP-N-acetyl-alpha-D-glucosamine(2-) ⇌ phosphate + UDP-N-acetyl-3-O-(1-carboxyvinyl)-D-glucosamine  (cytosol)
   Genes: g.31085.CDS.2598 or g.31085.CDS.2924